AGORA2 Mycobacterium abscessus 6G 0125 R: Beta-alanine metabolism
Organism: Mycobacterium abscessus 6G 0125 R
5 reactions and 12 genes.
Reactions are grouped by the subsystem they have in other AGORA2 strains.

reaction | equation | compartment | EC | gene rule | PMID
Aminobutyraldehyde Dehydrogenase | 4-Aminobutanal + H2O + NAD+ → 4-Aminobutanoate + 2 H+ + NADH | cytoplasm | 1.2.1.-, 1.2.1.19, 1.2.1.3 | HJ83_RS07285 or HJ83_RS00975 or HJ83_RS15695 or HJ83_RS06680 or HJ83_RS00260 or HJ83_RS15130 or HJ83_RS23290 or HJ83_RS09020 or HJ83_RS08685 or HJ83_RS01005 | -
4-Aminobutyraldehyde:nad[c]+ oxidoreductase | 4-Aminobutanal + H2O + NADP+ ⇌ 4-Aminobutanoate + 2 H+ + NADPH | cytoplasm | 1.2.1.3 | HJ83_RS15130 or HJ83_RS00260 or HJ83_RS09020 or HJ83_RS23290 or HJ83_RS07285 or HJ83_RS15695 or HJ83_RS06680 or HJ83_RS00975 | -
Aspartate 1-Decarboxylase | L-aspartate + H+ → beta-alanine + CO2 | cytoplasm | 4.1.1.11, 4.1.1.15 | 1001740.3.4631.peg | -
B-alanine-pyruvate aminotransferase | beta-alanine + Pyruvate ⇌ L-alanine + 3-oxopropanoate | cytoplasm | 2.6.1.18 | HJ83_RS13040 | -
Beta-Aminopropion Aldehyde:NAD+ Oxidoreductase | beta-Aminopropion aldehyde + H2O + NAD+ → beta-alanine + 2 H+ + NADH | cytoplasm | - | HJ83_RS09020 or HJ83_RS23290 or HJ83_RS15130 or HJ83_RS00260 or HJ83_RS15695 or HJ83_RS06680 or HJ83_RS00975 or HJ83_RS07285 | -